Pathway: Metabolic pathways - Corynebacterium variabile (part 1 of 7)
KEGG pathway cva01100
Organism: Corynebacterium variabile (Prokaryotes > Bacteria > Actinomycetota > Corynebacterium)
The steps and any description are KEGG's general ones. This genome's genes are matched to them by orthology.
Class: Pathway map

Fatty acid biosynthesis, elongation (module M00083, complete in this genome)
(1) Acetyl-[acyl-carrier protein] + Malonyl-[acyl-carrier protein] <=> Acetoacetyl-[acp]. Acetyl-[acyl-carrier protein] + Malonyl-[acyl-carrier protein] <=> Acetoacetyl-[acp] + CO2 + Acyl-carrier protein (R04355, EC 2.3.1.-). Catalysed by fatty acid synthase, bacteria type: fas (CVAR_2516).
(2) Acetoacetyl-[acp] <=> (3R)-3-Hydroxybutanoyl-[acyl-carrier protein]. (3R)-3-Hydroxybutanoyl-[acyl-carrier protein] + NADP+ <=> Acetoacetyl-[acp] + NADPH + H+ (R04533, EC 1.1.1.100, 2.3.1.-). Catalysed by 3-oxoacyl-[acyl-carrier protein] reductase: CVAR_1233, CVAR_1785, CVAR_2643; fatty acid synthase, bacteria type: fas.
(3) (3R)-3-Hydroxybutanoyl-[acyl-carrier protein] <=> But-2-enoyl-[acyl-carrier protein]. (3R)-3-Hydroxybutanoyl-[acyl-carrier protein] <=> But-2-enoyl-[acyl-carrier protein] + H2O (R04428, EC 2.3.1.-). Catalysed by fatty acid synthase, bacteria type: fas.
(4) But-2-enoyl-[acyl-carrier protein] <=> Butyryl-[acp]. Butyryl-[acp] + NAD+ <=> But-2-enoyl-[acyl-carrier protein] + NADH + H+ (R04429, EC 2.3.1.-). Catalysed by fatty acid synthase, bacteria type: fas.
(5) Butyryl-[acp] + Malonyl-[acyl-carrier protein] <=> 3-Oxohexanoyl-[acp]. Butyryl-[acp] + Malonyl-[acyl-carrier protein] <=> 3-Oxohexanoyl-[acp] + CO2 + Acyl-carrier protein (R04952, EC 2.3.1.-). Catalysed by fatty acid synthase, bacteria type: fas.
(6) 3-Oxohexanoyl-[acp] <=> (3R)-3-Hydroxyhexanoyl-[acyl-carrier protein]. (3R)-3-Hydroxyhexanoyl-[acyl-carrier protein] + NADP+ <=> 3-Oxohexanoyl-[acp] + NADPH + H+ (R04953, EC 1.1.1.100, 2.3.1.-). Catalysed by 3-oxoacyl-[acyl-carrier protein] reductase: CVAR_1233, CVAR_1785, CVAR_2643; fatty acid synthase, bacteria type: fas.
(7) (3R)-3-Hydroxyhexanoyl-[acyl-carrier protein] <=> trans-Hex-2-enoyl-[acp]. (3R)-3-Hydroxyhexanoyl-[acyl-carrier protein] <=> trans-Hex-2-enoyl-[acp] + H2O (R04954, EC 2.3.1.-). Catalysed by fatty acid synthase, bacteria type: fas.
(8) trans-Hex-2-enoyl-[acp] <=> Hexanoyl-[acp]. Hexanoyl-[acp] + NAD+ <=> trans-Hex-2-enoyl-[acp] + NADH + H+ (R04955, EC 2.3.1.-). Catalysed by fatty acid synthase, bacteria type: fas.
(9) Hexanoyl-[acp] + Malonyl-[acyl-carrier protein] <=> 3-Oxooctanoyl-[acp]. Hexanoyl-[acp] + Malonyl-[acyl-carrier protein] <=> 3-Oxooctanoyl-[acp] + CO2 + Acyl-carrier protein (R04957, EC 2.3.1.-). Catalysed by fatty acid synthase, bacteria type: fas.
(10) 3-Oxooctanoyl-[acp] <=> (3R)-3-Hydroxyoctanoyl-[acyl-carrier protein]. (3R)-3-Hydroxyoctanoyl-[acyl-carrier protein] + NADP+ <=> 3-Oxooctanoyl-[acp] + NADPH + H+ (R04536, EC 1.1.1.100, 2.3.1.-). Catalysed by 3-oxoacyl-[acyl-carrier protein] reductase: CVAR_1233, CVAR_1785, CVAR_2643; fatty acid synthase, bacteria type: fas.
(11) (3R)-3-Hydroxyoctanoyl-[acyl-carrier protein] <=> trans-Oct-2-enoyl-[acp]. (3R)-3-Hydroxyoctanoyl-[acyl-carrier protein] <=> trans-Oct-2-enoyl-[acp] + H2O (R04537, EC 2.3.1.-). Catalysed by fatty acid synthase, bacteria type: fas.
(12) trans-Oct-2-enoyl-[acp] <=> Octanoyl-[acp]. Octanoyl-[acp] + NAD+ <=> trans-Oct-2-enoyl-[acp] + NADH + H+ (R04958, EC 2.3.1.-). Catalysed by fatty acid synthase, bacteria type: fas.
(13) Octanoyl-[acp] + Malonyl-[acyl-carrier protein] <=> 3-Oxodecanoyl-[acp]. Octanoyl-[acp] + Malonyl-[acyl-carrier protein] <=> 3-Oxodecanoyl-[acp] + CO2 + Acyl-carrier protein (R04960, EC 2.3.1.-). Catalysed by fatty acid synthase, bacteria type: fas.
(14) 3-Oxodecanoyl-[acp] <=> (3R)-3-Hydroxydecanoyl-[acyl-carrier protein]. (3R)-3-Hydroxydecanoyl-[acyl-carrier protein] + NADP+ <=> 3-Oxodecanoyl-[acp] + NADPH (R04534, EC 1.1.1.100, 2.3.1.-). Catalysed by 3-oxoacyl-[acyl-carrier protein] reductase: CVAR_1233, CVAR_1785, CVAR_2643; fatty acid synthase, bacteria type: fas.
(15) (3R)-3-Hydroxydecanoyl-[acyl-carrier protein] <=> trans-Dec-2-enoyl-[acp]. (3R)-3-Hydroxydecanoyl-[acyl-carrier protein] <=> trans-Dec-2-enoyl-[acp] + H2O (R04535, EC 2.3.1.-). Catalysed by fatty acid synthase, bacteria type: fas.
(16) trans-Dec-2-enoyl-[acp] <=> Decanoyl-[acp]. Decanoyl-[acp] + NAD+ <=> trans-Dec-2-enoyl-[acp] + NADH + H+ (R04961, EC 2.3.1.-). Catalysed by fatty acid synthase, bacteria type: fas.
(17) Decanoyl-[acp] + Malonyl-[acyl-carrier protein] <=> 3-Oxododecanoyl-[acp]. Decanoyl-[acp] + Malonyl-[acyl-carrier protein] <=> 3-Oxododecanoyl-[acp] + CO2 + Acyl-carrier protein (R04963, EC 2.3.1.-). Catalysed by fatty acid synthase, bacteria type: fas.
(18) 3-Oxododecanoyl-[acp] <=> (3R)-3-Hydroxydodecanoyl-[acyl-carrier protein]. (3R)-3-Hydroxydodecanoyl-[acyl-carrier protein] + NADP+ <=> 3-Oxododecanoyl-[acp] + NADPH + H+ (R04964, EC 1.1.1.100, 2.3.1.-). Catalysed by 3-oxoacyl-[acyl-carrier protein] reductase: CVAR_1233, CVAR_1785, CVAR_2643; fatty acid synthase, bacteria type: fas.
(19) (3R)-3-Hydroxydodecanoyl-[acyl-carrier protein] <=> trans-Dodec-2-enoyl-[acp]. (3R)-3-Hydroxydodecanoyl-[acyl-carrier protein] <=> trans-Dodec-2-enoyl-[acp] + H2O (R04965, EC 2.3.1.-). Catalysed by fatty acid synthase, bacteria type: fas.
(20) trans-Dodec-2-enoyl-[acp] <=> Dodecanoyl-[acyl-carrier protein]. Dodecanoyl-[acyl-carrier protein] + NAD+ <=> trans-Dodec-2-enoyl-[acp] + NADH + H+ (R04724, EC 2.3.1.-). Catalysed by fatty acid synthase, bacteria type: fas.
(21) Dodecanoyl-[acyl-carrier protein] + Malonyl-[acyl-carrier protein] <=> 3-Oxotetradecanoyl-[acp]. Dodecanoyl-[acyl-carrier protein] + Malonyl-[acyl-carrier protein] <=> 3-Oxotetradecanoyl-[acp] + CO2 + Acyl-carrier protein (R04726, EC 2.3.1.-). Catalysed by fatty acid synthase, bacteria type: fas.
(22) 3-Oxotetradecanoyl-[acp] <=> (3R)-3-Hydroxytetradecanoyl-[acyl-carrier protein]. (3R)-3-Hydroxytetradecanoyl-[acyl-carrier protein] + NADP+ <=> 3-Oxotetradecanoyl-[acp] + NADPH + H+ (R04566, EC 1.1.1.100, 2.3.1.-). Catalysed by 3-oxoacyl-[acyl-carrier protein] reductase: CVAR_1233, CVAR_1785, CVAR_2643; fatty acid synthase, bacteria type: fas.
(23) (3R)-3-Hydroxytetradecanoyl-[acyl-carrier protein] <=> trans-Tetradec-2-enoyl-[acp]. (3R)-3-Hydroxytetradecanoyl-[acyl-carrier protein] <=> trans-Tetradec-2-enoyl-[acp] + H2O (R04568, EC 2.3.1.-). Catalysed by fatty acid synthase, bacteria type: fas.
(24) trans-Tetradec-2-enoyl-[acp] <=> Tetradecanoyl-[acp]. Tetradecanoyl-[acp] + NAD+ <=> trans-Tetradec-2-enoyl-[acp] + NADH + H+ (R04966, EC 2.3.1.-). Catalysed by fatty acid synthase, bacteria type: fas.
(25) Tetradecanoyl-[acp] + Malonyl-[acyl-carrier protein] <=> 3-Oxohexadecanoyl-[acp]. Tetradecanoyl-[acp] + Malonyl-[acyl-carrier protein] <=> 3-Oxohexadecanoyl-[acp] + CO2 + Acyl-carrier protein (R04968, EC 2.3.1.-). Catalysed by fatty acid synthase, bacteria type: fas.
(26) 3-Oxohexadecanoyl-[acp] <=> (3R)-3-Hydroxypalmitoyl-[acyl-carrier protein]. (3R)-3-Hydroxypalmitoyl-[acyl-carrier protein] + NADP+ <=> 3-Oxohexadecanoyl-[acp] + NADPH + H+ (R04543, EC 1.1.1.100, 2.3.1.-). Catalysed by 3-oxoacyl-[acyl-carrier protein] reductase: CVAR_1233, CVAR_1785, CVAR_2643; fatty acid synthase, bacteria type: fas.
(27) (3R)-3-Hydroxypalmitoyl-[acyl-carrier protein] <=> trans-Hexadec-2-enoyl-[acp]. (3R)-3-Hydroxypalmitoyl-[acyl-carrier protein] <=> trans-Hexadec-2-enoyl-[acp] + H2O (R04544, EC 2.3.1.-). Catalysed by fatty acid synthase, bacteria type: fas.
(28) trans-Hexadec-2-enoyl-[acp] <=> Hexadecanoyl-[acp]. Hexadecanoyl-[acp] + NAD+ <=> trans-Hexadec-2-enoyl-[acp] + NADH + H+ (R04969, EC 2.3.1.-). Catalysed by fatty acid synthase, bacteria type: fas.

beta-Oxidation (module M00087, complete in this genome)
(1) Palmitoyl-CoA <=> trans-Hexadec-2-enoyl-CoA. Palmitoyl-CoA + FAD <=> trans-Hexadec-2-enoyl-CoA + FADH2 (R01279, EC 1.3.3.6, 1.3.8.7). Catalysed by acyl-CoA oxidase: acx (CVAR_2774); acyl-CoA dehydrogenase: fadE3 (CVAR_0420), fadE2 (CVAR_0504).
(2) trans-Hexadec-2-enoyl-CoA <=> (S)-3-Hydroxyhexadecanoyl-CoA. (S)-3-Hydroxyhexadecanoyl-CoA <=> trans-Hexadec-2-enoyl-CoA + H2O (R04738, EC 4.2.1.17). Catalysed by enoyl-CoA hydratase: echA3 (CVAR_3049); 3-hydroxyacyl-CoA dehydrogenase / enoyl-CoA hydratase / 3-hydroxybutyryl-CoA epimerase: fadB1 (CVAR_0287).
(3) (S)-3-Hydroxyhexadecanoyl-CoA <=> 3-Oxopalmitoyl-CoA. (S)-3-Hydroxyhexadecanoyl-CoA + NAD+ <=> 3-Oxopalmitoyl-CoA + NADH + H+ (R04737, EC 1.1.1.35). Catalysed by 3-hydroxyacyl-CoA dehydrogenase: fadB4 (CVAR_1037); 3-hydroxyacyl-CoA dehydrogenase / enoyl-CoA hydratase / 3-hydroxybutyryl-CoA epimerase: fadB1.
(4) 3-Oxopalmitoyl-CoA <=> Tetradecanoyl-CoA + Acetyl-CoA. Tetradecanoyl-CoA + Acetyl-CoA <=> CoA + 3-Oxopalmitoyl-CoA (R03991, EC 2.3.1.16). Catalysed by acetyl-CoA acyltransferase: fadA5 (CVAR_2937).
(5) Tetradecanoyl-CoA <=> trans-Tetradec-2-enoyl-CoA. Tetradecanoyl-CoA + FAD <=> trans-Tetradec-2-enoyl-CoA + FADH2 (R03990, EC 1.3.3.6, 1.3.8.7). Catalysed by acyl-CoA oxidase: acx; acyl-CoA dehydrogenase: fadE3, fadE2.
(6) trans-Tetradec-2-enoyl-CoA <=> (S)-3-Hydroxytetradecanoyl-CoA. (S)-3-Hydroxytetradecanoyl-CoA <=> trans-Tetradec-2-enoyl-CoA + H2O (R04740, EC 4.2.1.17). Catalysed by enoyl-CoA hydratase: echA3; 3-hydroxyacyl-CoA dehydrogenase / enoyl-CoA hydratase / 3-hydroxybutyryl-CoA epimerase: fadB1.
(7) (S)-3-Hydroxytetradecanoyl-CoA <=> 3-Oxotetradecanoyl-CoA. (S)-3-Hydroxytetradecanoyl-CoA + NAD+ <=> 3-Oxotetradecanoyl-CoA + NADH (R04739, EC 1.1.1.35). Catalysed by 3-hydroxyacyl-CoA dehydrogenase: fadB4; 3-hydroxyacyl-CoA dehydrogenase / enoyl-CoA hydratase / 3-hydroxybutyryl-CoA epimerase: fadB1.
(8) 3-Oxotetradecanoyl-CoA <=> Lauroyl-CoA + Acetyl-CoA. Lauroyl-CoA + Acetyl-CoA <=> CoA + 3-Oxotetradecanoyl-CoA (R03858, EC 2.3.1.16). Catalysed by acetyl-CoA acyltransferase: fadA5.
(9) Lauroyl-CoA <=> 2-trans-Dodecenoyl-CoA. Lauroyl-CoA + FAD <=> 2-trans-Dodecenoyl-CoA + FADH2 (R03857, EC 1.3.3.6, 1.3.8.7). Catalysed by acyl-CoA oxidase: acx; acyl-CoA dehydrogenase: fadE3, fadE2.
(10) 2-trans-Dodecenoyl-CoA <=> (S)-3-Hydroxydodecanoyl-CoA. (S)-3-Hydroxydodecanoyl-CoA <=> 2-trans-Dodecenoyl-CoA + H2O (R04170, EC 4.2.1.17). Catalysed by enoyl-CoA hydratase: echA3; 3-hydroxyacyl-CoA dehydrogenase / enoyl-CoA hydratase / 3-hydroxybutyryl-CoA epimerase: fadB1.
(11) (S)-3-Hydroxydodecanoyl-CoA <=> 3-Oxododecanoyl-CoA. (S)-3-Hydroxydodecanoyl-CoA + NAD+ <=> 3-Oxododecanoyl-CoA + NADH + H+ (R04741, EC 1.1.1.35). Catalysed by 3-hydroxyacyl-CoA dehydrogenase: fadB4; 3-hydroxyacyl-CoA dehydrogenase / enoyl-CoA hydratase / 3-hydroxybutyryl-CoA epimerase: fadB1.
(12) 3-Oxododecanoyl-CoA <=> Decanoyl-CoA + Acetyl-CoA. Decanoyl-CoA + Acetyl-CoA <=> CoA + 3-Oxododecanoyl-CoA (R04742, EC 2.3.1.16). Catalysed by acetyl-CoA acyltransferase: fadA5.
(13) Decanoyl-CoA <=> trans-Dec-2-enoyl-CoA. Decanoyl-CoA + FAD <=> trans-Dec-2-enoyl-CoA + FADH2 (R04754, EC 1.3.3.6, 1.3.8.7). Catalysed by acyl-CoA oxidase: acx; acyl-CoA dehydrogenase: fadE3, fadE2.
(14) trans-Dec-2-enoyl-CoA <=> (S)-Hydroxydecanoyl-CoA. (S)-Hydroxydecanoyl-CoA <=> trans-Dec-2-enoyl-CoA + H2O (R04744, EC 4.2.1.17). Catalysed by enoyl-CoA hydratase: echA3; 3-hydroxyacyl-CoA dehydrogenase / enoyl-CoA hydratase / 3-hydroxybutyryl-CoA epimerase: fadB1.
(15) (S)-Hydroxydecanoyl-CoA <=> 3-Oxodecanoyl-CoA. (S)-Hydroxydecanoyl-CoA + NAD+ <=> 3-Oxodecanoyl-CoA + NADH + H+ (R04743, EC 1.1.1.35). Catalysed by 3-hydroxyacyl-CoA dehydrogenase: fadB4.
(16) 3-Oxodecanoyl-CoA <=> Octanoyl-CoA + Acetyl-CoA. Octanoyl-CoA + Acetyl-CoA <=> CoA + 3-Oxodecanoyl-CoA (R03778, EC 2.3.1.16). Catalysed by acetyl-CoA acyltransferase: fadA5.
(17) Octanoyl-CoA <=> trans-Oct-2-enoyl-CoA. Octanoyl-CoA + FAD <=> trans-Oct-2-enoyl-CoA + FADH2 (R03777, EC 1.3.3.6, 1.3.8.7). Catalysed by acyl-CoA oxidase: acx; acyl-CoA dehydrogenase: fadE3, fadE2.
(18) trans-Oct-2-enoyl-CoA <=> (S)-3-Hydroxyoctanoyl-CoA. (S)-3-Hydroxyoctanoyl-CoA <=> trans-Oct-2-enoyl-CoA + H2O (R04746, EC 4.2.1.17). Catalysed by enoyl-CoA hydratase: echA3; 3-hydroxyacyl-CoA dehydrogenase / enoyl-CoA hydratase / 3-hydroxybutyryl-CoA epimerase: fadB1.
(19) (S)-3-Hydroxyoctanoyl-CoA <=> 3-Oxooctanoyl-CoA. (S)-3-Hydroxyoctanoyl-CoA + NAD+ <=> 3-Oxooctanoyl-CoA + NADH + H+ (R04745, EC 1.1.1.35). Catalysed by 3-hydroxyacyl-CoA dehydrogenase: fadB4; 3-hydroxyacyl-CoA dehydrogenase / enoyl-CoA hydratase / 3-hydroxybutyryl-CoA epimerase: fadB1.
(20) 3-Oxooctanoyl-CoA <=> Hexanoyl-CoA + Acetyl-CoA. Hexanoyl-CoA + Acetyl-CoA <=> CoA + 3-Oxooctanoyl-CoA (R04747, EC 2.3.1.16). Catalysed by acetyl-CoA acyltransferase: fadA5.
(21) Hexanoyl-CoA <=> trans-Hex-2-enoyl-CoA. Hexanoyl-CoA + FAD <=> trans-Hex-2-enoyl-CoA + FADH2 (R04751, EC 1.3.3.6, 1.3.8.7). Catalysed by acyl-CoA oxidase: acx; acyl-CoA dehydrogenase: fadE3, fadE2.
(22) trans-Hex-2-enoyl-CoA <=> (S)-Hydroxyhexanoyl-CoA. (S)-Hydroxyhexanoyl-CoA <=> trans-Hex-2-enoyl-CoA + H2O (R04749, EC 4.2.1.17). Catalysed by enoyl-CoA hydratase: echA3; 3-hydroxyacyl-CoA dehydrogenase / enoyl-CoA hydratase / 3-hydroxybutyryl-CoA epimerase: fadB1.
(23) (S)-Hydroxyhexanoyl-CoA <=> 3-Oxohexanoyl-CoA. (S)-Hydroxyhexanoyl-CoA + NAD+ <=> 3-Oxohexanoyl-CoA + NADH + H+ (R04748, EC 1.1.1.35). Catalysed by 3-hydroxyacyl-CoA dehydrogenase: fadB4; 3-hydroxyacyl-CoA dehydrogenase / enoyl-CoA hydratase / 3-hydroxybutyryl-CoA epimerase: fadB1.
(24) 3-Oxohexanoyl-CoA <=> Butanoyl-CoA + Acetyl-CoA. Acetyl-CoA + Butanoyl-CoA <=> CoA + 3-Oxohexanoyl-CoA (R01177, EC 2.3.1.16, 2.3.1.9). Catalysed by acetyl-CoA C-acetyltransferase: fadA1 (CVAR_0288), pcaF (CVAR_0893), fadA2 (CVAR_0954), fadA3 (CVAR_1234), fadA4 (CVAR_2084), fadA5.
(25) Butanoyl-CoA <=> Crotonoyl-CoA. Butanoyl-CoA + FAD <=> FADH2 + Crotonoyl-CoA (R01175, EC 1.3.3.6, 1.3.8.7). Catalysed by acyl-CoA oxidase: acx; acyl-CoA dehydrogenase: fadE3, fadE2.
(26) Crotonoyl-CoA <=> (S)-3-Hydroxybutanoyl-CoA. (S)-3-Hydroxybutanoyl-CoA <=> Crotonoyl-CoA + H2O (R03026, EC 4.2.1.17). Catalysed by enoyl-CoA hydratase: echA3; 3-hydroxyacyl-CoA dehydrogenase / enoyl-CoA hydratase / 3-hydroxybutyryl-CoA epimerase: fadB1.
(27) (S)-3-Hydroxybutanoyl-CoA <=> Acetoacetyl-CoA. (S)-3-Hydroxybutanoyl-CoA + NAD+ <=> Acetoacetyl-CoA + NADH + H+ (R01975, EC 1.1.1.35). Catalysed by 3-hydroxyacyl-CoA dehydrogenase: fadB4; 3-hydroxyacyl-CoA dehydrogenase / enoyl-CoA hydratase / 3-hydroxybutyryl-CoA epimerase: fadB1.
(28) Acetoacetyl-CoA <=> Acetyl-CoA. 2 Acetyl-CoA <=> CoA + Acetoacetyl-CoA (R00238, EC 2.3.1.16, 2.3.1.9). Catalysed by acetyl-CoA C-acetyltransferase: fadA1, pcaF, fadA2, fadA3, fadA4, fadA5.

Citrate cycle (TCA cycle, Krebs cycle) (module M00009, complete in this genome)
(1) Acetyl-CoA + Oxaloacetate <=> Citrate. Citrate + CoA <=> Acetyl-CoA + H2O + Oxaloacetate (R00351, EC 2.3.3.1, 2.3.3.5). Catalysed by citrate synthase: gltA (CVAR_0632); 2-methylcitrate synthase: prpC (CVAR_0554).
(2) Citrate <=> Isocitrate. Citrate <=> cis-Aconitate + H2O (R01325, EC 4.2.1.3). Catalysed by aconitate hydratase: acn (CVAR_1455). Then: Isocitrate <=> cis-Aconitate + H2O (R01900, EC 4.2.1.3). Catalysed by aconitate hydratase: acn. Alternatively: Citrate <=> Isocitrate (R01324, EC 4.2.1.3). Catalysed by aconitate hydratase: acn.
(3) Isocitrate <=> 2-Oxoglutarate. Isocitrate + NADP+ <=> Oxalosuccinate + NADPH + H+ (R01899, EC 1.1.1.42). Catalysed by isocitrate dehydrogenase: icd (CVAR_2249). Then: Oxalosuccinate <=> 2-Oxoglutarate + CO2 (R00268, EC 1.1.1.42). Catalysed by isocitrate dehydrogenase: icd. Alternatively: Isocitrate + NADP+ <=> 2-Oxoglutarate + CO2 + NADPH + H+ (R00267, EC 1.1.1.42). Catalysed by isocitrate dehydrogenase: icd.
(4) 2-Oxoglutarate + Enzyme N6-(lipoyl)lysine => [Dihydrolipoyllysine-residue succinyltransferase] S-succinyldihydrolipoyllysine. 2-Oxoglutarate + Thiamin diphosphate <=> 3-Carboxy-1-hydroxypropyl-ThPP + CO2 (R00621, EC 1.2.4.2). Catalysed by multifunctional 2-oxoglutarate metabolism enzyme: sucA (CVAR_1853). Then: 3-Carboxy-1-hydroxypropyl-ThPP + Enzyme N6-(lipoyl)lysine <=> [Dihydrolipoyllysine-residue succinyltransferase] S-succinyldihydrolipoyllysine + Thiamin diphosphate (R03316, EC 1.2.4.2). Catalysed by multifunctional 2-oxoglutarate metabolism enzyme: sucA. Alternatively: 2-Oxoglutarate + Enzyme N6-(lipoyl)lysine <=> [Dihydrolipoyllysine-residue succinyltransferase] S-succinyldihydrolipoyllysine + CO2 (R01700, EC 1.2.4.2). Catalysed by multifunctional 2-oxoglutarate metabolism enzyme: sucA.
(5) [Dihydrolipoyllysine-residue succinyltransferase] S-succinyldihydrolipoyllysine => Succinyl-CoA + Enzyme N6-(dihydrolipoyl)lysine. Succinyl-CoA + Enzyme N6-(dihydrolipoyl)lysine <=> CoA + [Dihydrolipoyllysine-residue succinyltransferase] S-succinyldihydrolipoyllysine (R02570, EC 2.3.1.61). Catalysed by multifunctional 2-oxoglutarate metabolism enzyme: sucA.
(6) Enzyme N6-(dihydrolipoyl)lysine <=> Enzyme N6-(lipoyl)lysine. Enzyme N6-(dihydrolipoyl)lysine + NAD+ <=> Enzyme N6-(lipoyl)lysine + NADH + H+ (R07618, EC 1.8.1.4). Catalysed by dihydrolipoyl dehydrogenase: phdD (CVAR_0939), lpd (CVAR_2769).
(7) Succinyl-CoA <=> Succinate. Succinyl-CoA + Acetate <=> Acetyl-CoA + Succinate (R10343, EC 2.8.3.18). Catalysed by succinyl-CoA:acetate CoA-transferase: cat1 (CVAR_0586), cat2 (CVAR_0587).
(8) Succinate <=> Fumarate. Quinone + Succinate <=> Hydroquinone + Fumarate (R02164, EC 1.3.5.1). Catalysed by succinate dehydrogenase flavoprotein subunit: sdhA (CVAR_2762); succinate dehydrogenase iron-sulfur subunit: sdhB (CVAR_2761); succinate dehydrogenase cytochrome b subunit: CVAR_2763.
(9) Fumarate <=> (S)-Malate. (S)-Malate <=> Fumarate + H2O (R01082, EC 4.2.1.2). Catalysed by fumarate hydratase, class II: fum (CVAR_1922).
(10) (S)-Malate <=> Oxaloacetate. (S)-Malate + NAD+ <=> Oxaloacetate + NADH + H+ (R00342, EC 1.1.1.37). Catalysed by malate dehydrogenase: mdh (CVAR_0899). Alternatively: (S)-Malate + Quinone <=> Oxaloacetate + Hydroquinone (R00361, EC 1.1.5.4). Catalysed by malate dehydrogenase (quinone): mqo (CVAR_1651).

Tetrahydrofolate biosynthesis, GTP => THF (module M00126, complete in this genome)
(1) GTP <=> Formamidopyrimidine nucleoside triphosphate. GTP + H2O <=> Formamidopyrimidine nucleoside triphosphate (R00428, EC 3.5.4.16). Catalysed by GTP cyclohydrolase IA: folE (CVAR_0485).
(2) Formamidopyrimidine nucleoside triphosphate <=> 2,5-Diaminopyrimidine nucleoside triphosphate. Formamidopyrimidine nucleoside triphosphate + H2O <=> 2,5-Diaminopyrimidine nucleoside triphosphate + Formate (R05046, EC 3.5.4.16). Catalysed by GTP cyclohydrolase IA: folE.
(3) 2,5-Diaminopyrimidine nucleoside triphosphate <=> 2,5-Diamino-6-(5'-triphosphoryl-3',4'-trihydroxy-2'-oxopentyl)-amino-4-oxopyrimidine (R05048, EC 3.5.4.16). Catalysed by GTP cyclohydrolase IA: folE.
(4) 2,5-Diamino-6-(5'-triphosphoryl-3',4'-trihydroxy-2'-oxopentyl)-amino-4-oxopyrimidine <=> 7,8-Dihydroneopterin 3'-triphosphate. 7,8-Dihydroneopterin 3'-triphosphate + H2O <=> 2,5-Diamino-6-(5'-triphosphoryl-3',4'-trihydroxy-2'-oxopentyl)-amino-4-oxopyrimidine (R04639, EC 3.5.4.16). Catalysed by GTP cyclohydrolase IA: folE.
(5) 7,8-Dihydroneopterin 3'-triphosphate <=> Dihydroneopterin phosphate. Reaction R04638. No gene is listed for this step.
(6) Dihydroneopterin phosphate <=> 7,8-Dihydroneopterin. Reaction R04621. No gene is listed for this step.
Alternative to steps 5-6: 7,8-Dihydroneopterin 3'-triphosphate <=> 7,8-Dihydroneopterin. 7,8-Dihydroneopterin 3'-triphosphate + 3 H2O <=> 7,8-Dihydroneopterin + 3 Orthophosphate (R04620, EC 3.1.3.1). Catalysed by alkaline phosphatase: phoA (CVAR_0147); alkaline phosphatase D: CVAR_2451.
(7) 7,8-Dihydroneopterin <=> 6-(Hydroxymethyl)-7,8-dihydropterin. 7,8-Dihydroneopterin <=> Glycolaldehyde + 6-(Hydroxymethyl)-7,8-dihydropterin (R03504, EC 4.1.2.25). Catalysed by 7,8-dihydroneopterin aldolase/epimerase/oxygenase: CVAR_0487.
(8) 6-(Hydroxymethyl)-7,8-dihydropterin <=> 6-Hydroxymethyl-7,8-dihydropterin diphosphate. ATP + 6-(Hydroxymethyl)-7,8-dihydropterin <=> AMP + 6-Hydroxymethyl-7,8-dihydropterin diphosphate (R03503, EC 2.7.6.3). Catalysed by 2-amino-4-hydroxy-6-hydroxymethyldihydropteridine diphosphokinase: folK (CVAR_0488).
(9) From the product of step 7: 6-(Hydroxymethyl)-7,8-dihydropterin <=> Dihydropteroate. 6-(Hydroxymethyl)-7,8-dihydropterin + 4-Aminobenzoate <=> Dihydropteroate + H2O (R03066, EC 2.5.1.15). Catalysed by dihydropteroate synthase: folP (CVAR_0486).
(10) From the product of step 8: 6-Hydroxymethyl-7,8-dihydropterin diphosphate <=> Dihydropteroate. 6-Hydroxymethyl-7,8-dihydropterin diphosphate + 4-Aminobenzoate <=> Diphosphate + Dihydropteroate (R03067, EC 2.5.1.15). Catalysed by dihydropteroate synthase: folP.
(11) Dihydropteroate <=> Dihydrofolate. ATP + Dihydropteroate + L-Glutamate <=> ADP + Orthophosphate + Dihydrofolate (R02237, EC 6.3.2.12, 6.3.2.17). Catalysed by dihydrofolate synthase / folylpolyglutamate synthase: CVAR_0913.
(12) Dihydrofolate <=> Tetrahydrofolate. Tetrahydrofolate + NAD+ <=> Dihydrofolate + NADH + H+ (R00936, EC 1.5.1.3). Catalysed by dihydrofolate reductase: folA (CVAR_3047). Alternatively: Tetrahydrofolate + NADP+ <=> Dihydrofolate + NADPH + H+ (R00939, EC 1.5.1.3). Catalysed by dihydrofolate reductase: folA.

De novo purine biosynthesis, PRPP + glutamine => IMP (module M00048, complete in this genome)
(1) 5-Phospho-alpha-D-ribose 1-diphosphate + L-Glutamine <=> 5-Phosphoribosylamine. 5-Phosphoribosylamine + Diphosphate + L-Glutamate <=> L-Glutamine + 5-Phospho-alpha-D-ribose 1-diphosphate + H2O (R01072, EC 2.4.2.14). Catalysed by amidophosphoribosyltransferase: purF (CVAR_2341).
(2) 5-Phosphoribosylamine <=> 5'-Phosphoribosylglycinamide. ATP + 5-Phosphoribosylamine + Glycine <=> ADP + Orthophosphate + 5'-Phosphoribosylglycinamide (R04144, EC 6.3.4.13). Catalysed by phosphoribosylamine---glycine ligase: CVAR_0543.
(3) 5'-Phosphoribosylglycinamide <=> 5'-Phosphoribosyl-N-formylglycinamide. 10-Formyltetrahydrofolate + 5'-Phosphoribosylglycinamide <=> Tetrahydrofolate + 5'-Phosphoribosyl-N-formylglycinamide (R04325, EC 2.1.2.2). Catalysed by phosphoribosylglycinamide formyltransferase 1: purN (CVAR_2103). Alternatively: Formate + ATP + 5'-Phosphoribosylglycinamide <=> ADP + Orthophosphate + 5'-Phosphoribosyl-N-formylglycinamide (R06974, EC 6.3.1.21). Catalysed by phosphoribosylglycinamide formyltransferase 2: purT (CVAR_0437).
(4) 5'-Phosphoribosyl-N-formylglycinamide <=> 2-(Formamido)-N1-(5'-phosphoribosyl)acetamidine. ATP + 5'-Phosphoribosyl-N-formylglycinamide + L-Glutamine + H2O <=> ADP + Orthophosphate + 2-(Formamido)-N1-(5'-phosphoribosyl)acetamidine + L-Glutamate (R04463, EC 6.3.5.3). Catalysed by phosphoribosylformylglycinamidine synthase subunit PurS: CVAR_0564; phosphoribosylformylglycinamidine synthase subunit PurQ / glutaminase: purQ (CVAR_0565); phosphoribosylformylglycinamidine synthase subunit PurL: purL (CVAR_0566).
(5) 2-(Formamido)-N1-(5'-phosphoribosyl)acetamidine <=> Aminoimidazole ribotide. ATP + 2-(Formamido)-N1-(5'-phosphoribosyl)acetamidine <=> ADP + Orthophosphate + Aminoimidazole ribotide (R04208, EC 6.3.3.1). Catalysed by phosphoribosylformylglycinamidine cyclo-ligase: purM (CVAR_0571).
(6) Aminoimidazole ribotide <=> 5-Carboxyamino-1-(5-phospho-D-ribosyl)imidazole. ATP + Aminoimidazole ribotide + HCO3- <=> ADP + Orthophosphate + 5-Carboxyamino-1-(5-phospho-D-ribosyl)imidazole (R07404, EC 6.3.4.18). Catalysed by 5-(carboxyamino)imidazole ribonucleotide synthase: CVAR_2201.
(7) 5-Carboxyamino-1-(5-phospho-D-ribosyl)imidazole <=> 1-(5-Phospho-D-ribosyl)-5-amino-4-imidazolecarboxylate (R07405, EC 5.4.99.18). Catalysed by 5-(carboxyamino)imidazole ribonucleotide mutase: purE (CVAR_2200).
(8) 1-(5-Phospho-D-ribosyl)-5-amino-4-imidazolecarboxylate <=> 1-(5'-Phosphoribosyl)-5-amino-4-(N-succinocarboxamide)-imidazole. ATP + 1-(5-Phospho-D-ribosyl)-5-amino-4-imidazolecarboxylate + L-Aspartate <=> ADP + Orthophosphate + 1-(5'-Phosphoribosyl)-5-amino-4-(N-succinocarboxamide)-imidazole (R04591, EC 6.3.2.6). Catalysed by phosphoribosylaminoimidazole-succinocarboxamide synthase: purC (CVAR_0561).
(9) 1-(5'-Phosphoribosyl)-5-amino-4-(N-succinocarboxamide)-imidazole <=> 1-(5'-Phosphoribosyl)-5-amino-4-imidazolecarboxamide. 1-(5'-Phosphoribosyl)-5-amino-4-(N-succinocarboxamide)-imidazole <=> Fumarate + 1-(5'-Phosphoribosyl)-5-amino-4-imidazolecarboxamide (R04559, EC 4.3.2.2). Catalysed by adenylosuccinate lyase: purB (CVAR_0549).
(10) 1-(5'-Phosphoribosyl)-5-amino-4-imidazolecarboxamide <=> 1-(5'-Phosphoribosyl)-5-formamido-4-imidazolecarboxamide. 10-Formyltetrahydrofolate + 1-(5'-Phosphoribosyl)-5-amino-4-imidazolecarboxamide <=> Tetrahydrofolate + 1-(5'-Phosphoribosyl)-5-formamido-4-imidazolecarboxamide (R04560, EC 2.1.2.3). Catalysed by phosphoribosylaminoimidazolecarboxamide formyltransferase / IMP cyclohydrolase: CVAR_2102.
(11) 1-(5'-Phosphoribosyl)-5-formamido-4-imidazolecarboxamide <=> IMP. IMP + H2O <=> 1-(5'-Phosphoribosyl)-5-formamido-4-imidazolecarboxamide (R01127, EC 3.5.4.10). Catalysed by phosphoribosylaminoimidazolecarboxamide formyltransferase / IMP cyclohydrolase: CVAR_2102.

Pentose phosphate pathway (Pentose phosphate cycle) (module M00004, complete in this genome)
(1) beta-D-Glucose 6-phosphate <=> D-Glucono-1,5-lactone 6-phosphate. beta-D-Glucose 6-phosphate + NADP+ <=> D-Glucono-1,5-lactone 6-phosphate + NADPH + H+ (R02736, EC 1.1.1.363, 1.1.1.49). Catalysed by glucose-6-phosphate 1-dehydrogenase: CVAR_1476. Alternatively: beta-D-Glucose 6-phosphate + NAD+ <=> D-Glucono-1,5-lactone 6-phosphate + NADH + H+ (R10907, EC 1.1.1.363). Catalysed by glucose-6-phosphate 1-dehydrogenase: CVAR_1476.
(2) D-Glucono-1,5-lactone 6-phosphate <=> 6-Phospho-D-gluconate. D-Glucono-1,5-lactone 6-phosphate + H2O <=> 6-Phospho-D-gluconate (R02035, EC 3.1.1.31). Catalysed by 6-phosphogluconolactonase: pgl (CVAR_1478).
(3) 6-Phospho-D-gluconate <=> D-Ribulose 5-phosphate. 6-Phospho-D-gluconate + NADP+ <=> D-Ribulose 5-phosphate + CO2 + NADPH + H+ (R01528, EC 1.1.1.44). Catalysed by 6-phosphogluconate dehydrogenase: gnd (CVAR_1307). Alternatively: 6-Phospho-D-gluconate + NAD+ <=> D-Ribulose 5-phosphate + CO2 + NADH + H+ (R10221, EC 1.1.1.343). Catalysed by 6-phosphogluconate dehydrogenase: gnd.
(4) D-Ribulose 5-phosphate <=> D-Xylulose 5-phosphate (R01529, EC 5.1.3.1). Catalysed by ribulose-phosphate 3-epimerase: rpe (CVAR_3043).
(5) From the product of step 3: D-Ribulose 5-phosphate <=> D-Ribose 5-phosphate. D-Ribose 5-phosphate <=> D-Ribulose 5-phosphate (R01056, EC 5.3.1.6). Catalysed by ribose 5-phosphate isomerase B: rpi (CVAR_0823).
(6) D-Ribose 5-phosphate + D-Xylulose 5-phosphate <=> Sedoheptulose 7-phosphate + D-Glyceraldehyde 3-phosphate. Sedoheptulose 7-phosphate + D-Glyceraldehyde 3-phosphate <=> D-Ribose 5-phosphate + D-Xylulose 5-phosphate (R01641, EC 2.2.1.1). Catalysed by transketolase: tkt (CVAR_1474).
(7) Sedoheptulose 7-phosphate + D-Glyceraldehyde 3-phosphate <=> D-Erythrose 4-phosphate + D-Fructose 6-phosphate (R08575, EC 2.2.1.2). Catalysed by transaldolase: tal (CVAR_1475).
(8) D-Erythrose 4-phosphate + D-Xylulose 5-phosphate <=> D-Fructose 6-phosphate + D-Glyceraldehyde 3-phosphate. D-Fructose 6-phosphate + D-Glyceraldehyde 3-phosphate <=> D-Erythrose 4-phosphate + D-Xylulose 5-phosphate (R01067, EC 2.2.1.1). Catalysed by transketolase: tkt.
(9) D-Fructose 6-phosphate <=> alpha-D-Glucose 6-phosphate. alpha-D-Glucose 6-phosphate <=> D-Fructose 6-phosphate (R13199, EC 5.3.1.9). Catalysed by glucose-6-phosphate isomerase: pgi (CVAR_0678).
